Metabolite Repair in Escherichia coli str. K-12 substr. MG1655
Subsystem of iML1515_predicted_GECKO (SchubertP/DeleteriousGenes), a genome-scale metabolic model of Escherichia coli str. K-12 substr. MG1655. It holds 10 reactions and 2 genes.

1. NADH hydratase
   H2O + NADH + 0.189451 Glyceraldehyde-3-phosphate dehydrogenase A → (R)-NADHX  (cytosol)
   Genes: gapA

2. NADHX epimerase (rev)
   (R)-NADHX + 4.75581 Bifunctional NAD(P)H-hydrate repair enzyme Nnr → Adenosine 5'-(3-{5-[(2S)-5-carbamoyl-2-hydroxy-3,4-dihydropyridin-1-yl]-5-deoxy-?-D-ribofuranosyl} dihydrogen diphosphate)  (cytosol)
   Genes: nnr

3. NADHX dehydratase
   ADP + Adenosine 5'-(3-{5-[(2S)-5-carbamoyl-2-hydroxy-3,4-dihydropyridin-1-yl]-5-deoxy-?-D-ribofuranosyl} dihydrogen diphosphate) + 4.75581 Bifunctional NAD(P)H-hydrate repair enzyme Nnr → AMP + H+ + NADH + Phosphate  (cytosol)
   Genes: nnr

4. NADHX epimerase
   Adenosine 5'-(3-{5-[(2S)-5-carbamoyl-2-hydroxy-3,4-dihydropyridin-1-yl]-5-deoxy-?-D-ribofuranosyl} dihydrogen diphosphate) + 4.75581 Bifunctional NAD(P)H-hydrate repair enzyme Nnr → (R)-NADHX  (cytosol)
   Genes: nnr

5. NADPH hydratase
   H2O + NADPH + 0.189451 Glyceraldehyde-3-phosphate dehydrogenase A → (R)-NADPHX  (cytosol)
   Genes: gapA

6. NADPHX epimerase
   (R)-NADPHX + 4.75581 Bifunctional NAD(P)H-hydrate repair enzyme Nnr → (S)-NADPHX  (cytosol)
   Genes: nnr

7. NADPHX dehydratase
   ADP + (S)-NADPHX + 4.75581 Bifunctional NAD(P)H-hydrate repair enzyme Nnr → AMP + H+ + NADPH + Phosphate  (cytosol)
   Genes: nnr

8. NADPHX epimerase (rev)
   (S)-NADPHX + 4.75581 Bifunctional NAD(P)H-hydrate repair enzyme Nnr → (R)-NADPHX  (cytosol)
   Genes: nnr

9. NADPH hydratase
   H2O + NADPH + 0.189451 Glyceraldehyde-3-phosphate dehydrogenase A → (S)-NADPHX  (cytosol)
   Genes: gapA

10. NADH hydratase
   H2O + NADH + 0.189451 Glyceraldehyde-3-phosphate dehydrogenase A → Adenosine 5'-(3-{5-[(2S)-5-carbamoyl-2-hydroxy-3,4-dihydropyridin-1-yl]-5-deoxy-?-D-ribofuranosyl} dihydrogen diphosphate)  (cytosol)
   Genes: gapA